L_lactis_310 (DriesClose/Validation-PaRMMoSaHN): incomplete reductive TCA cycle
Organism: an organism or community that the file does not name
11 reactions and 5 genes.

1. (S)-malate hydro-lyase (fumarate-forming), EC 4.2.1.2
   L-Malate <=> H2O + Fumarate  (cytosol)
   KEGG R01082; MetaNetX MNXR99705

2. fumarate reductase, EC 1.3.5.1
   Fumarate + Menaquinol 8 => Succinate + Menaquinone 8  (cytosol)
   Genes: (MAHDIM_02485 or MAHDIM_07070 or MAHDIM_07075) and MAHDIM_06420

3. Succinate:CoA ligase (ADP-forming), EC 6.2.1.5
   ATP + CoA + Succinate <=> Phosphate + ADP + Succinyl-CoA  (cytosol)
   KEGG R00405; MetaNetX MNXR104635

4. fumarate reductase complex (i.e. FRD, involved in anaerobic respiration, repressed in aerobic respiration), EC 1.3.5.1
   Succinate + Ubiquinone-8 => Fumarate + Ubiquinol-8  (cytosol)

5. fumarate reductase, EC 1.3.5.1
   Fumarate + 2-Demethylmenaquinol 8 => Succinate + 2-Demethylmenaquinone 8  (cytosol)
   Genes: (MAHDIM_02485 or MAHDIM_07070 or MAHDIM_07075) and MAHDIM_06420

6. Succinic dehydrogenase, EC 1.3.5.1
   Succinate + Ubiquinone-6 => Fumarate + Ubiquinol-6  (cytosol)

7. succinate dehydrogenase (menaquinol 7:0 proton), EC 1.3.5.1
   Fumarate [cytosol] + mql7 [extracellular space] <=> Succinate [cytosol] + Menaquinone 7 [extracellular space]
   Genes: (MAHDIM_02485 or MAHDIM_07070 or MAHDIM_07075) and MAHDIM_06420

8. succinate dehydrogenase (methylmenaquinol 7: 0proton), EC 1.3.5.1
   Fumarate [cytosol] + methymenaquinol 7 [extracellular space] => Succinate [cytosol] + methylmenaquinone 7 [extracellular space]
   Genes: (MAHDIM_02485 or MAHDIM_07070 or MAHDIM_07075) and MAHDIM_06420

9. Itaconate:CoA ligase (ADP-forming), EC 6.2.1.5
   H+ + ATP + CoA + Itaconate <=> Phosphate + ADP + Itaconyl-CoA  (cytosol)
   KEGG R02404; MetaNetX MNXR100884

10. pyruvate ferredoxin oxidoreductase, EC 1.2.7.1
   H+ + CO2 + Acetyl-CoA + 2 Reducedferredoxin <=> Pyruvate + CoA + 2 Oxidizedferredoxin  (cytosol)

11. Pyruvate:carbon-dioxide ligase (ADP-forming), EC 6.4.1.1
   Pyruvate + ATP + H2CO3 => Phosphate + H+ + ADP + Oxaloacetate  (cytosol)
   Genes: MAHDIM_03765
   KEGG R00344; MetaNetX MNXR102391